2-Oxocarboxylic acid metabolism - Corynebacterium sp. 21KM1197
KEGG pathway corm01210
Organism: Corynebacterium sp. 21KM1197
Projected from a reference pathway through KEGG orthologs, so not all of it need apply to this organism.
Only part of this genome's gene assignments is listed here.
Class: Pathway map

Reactions:
- N-Acetyl-L-glutamate => N-Acetyl-L-glutamate 5-phosphate. ATP + N-Acetyl-L-glutamate <=> ADP + N-Acetyl-L-glutamate 5-phosphate (R02649, EC 2.7.2.8). Catalysed by acetylglutamate kinase: argB (OLW90_05185).
- 2-Oxoglutarate => Succinyl-CoA. 2-Oxoglutarate + CoA + NAD+ <=> Succinyl-CoA + CO2 + NADH + H+ (R08549, EC 1.2.1.105). Catalysed by dihydrolipoyl dehydrogenase: lpdA (OLW90_01150).
- 2-Oxoadipate => Glutaryl-CoA. 2-Oxoadipate + CoA + NAD+ <=> Glutaryl-CoA + CO2 + NADH + H+ (R01933, EC 1.2.1.-). Catalysed by dihydrolipoyl dehydrogenase: lpdA.
- Pyruvate => Acetyl-CoA. Pyruvate + CoA + NAD+ <=> Acetyl-CoA + CO2 + NADH + H+ (R00209, EC 1.2.1.104). Catalysed by pyruvate dehydrogenase E1 component: aceE (OLW90_08010); dihydrolipoyl dehydrogenase: lpdA.
- 3-Methyl-2-oxobutanoic acid => 2-Methylpropanoyl-CoA. 3-Methyl-2-oxobutanoic acid + CoA + NAD+ <=> 2-Methylpropanoyl-CoA + CO2 + NADH + H+ (R01210, EC 1.2.1.25). Catalysed by dihydrolipoyl dehydrogenase: lpdA.
- (S)-3-Methyl-2-oxopentanoic acid => (S)-2-Methylbutanoyl-CoA. (S)-3-Methyl-2-oxopentanoic acid + CoA + NAD+ <=> (S)-2-Methylbutanoyl-CoA + CO2 + NADH + H+ (R03171, EC 1.2.1.25). Catalysed by dihydrolipoyl dehydrogenase: lpdA.
- 4-Methyl-2-oxopentanoate => 3-Methylbutanoyl-CoA. 4-Methyl-2-oxopentanoate + CoA + NAD+ <=> 3-Methylbutanoyl-CoA + CO2 + NADH + H+ (R01651, EC 1.2.1.25). Catalysed by dihydrolipoyl dehydrogenase: lpdA.
